463025.4 (emmamglass/ProbioticsAndWomensHealth): Biosynthesis of 12-, 14- and 16-membered macrolides
Organism: Bordetella bronchialis
4 reactions and 2 genes.
The model file names no subsystems; reactions are grouped by the subsystem or pathway that their identifiers have in BiGG, VMH, KEGG or MetaCyc, so a group may be only a fragment of its pathway.

1. rxn04323, EC 1.14.13.185
   YC-17 + NADPH + O2 + H+ -> Neomethymycin + H2O + NADP  (cytosol)
   Genes: ag:AAC68886

2. rxn04324
   NADPH + O2 + H+ + YC-17 -> Methymycin + H2O + NADP  (cytosol)
   Genes: ag:AAC68886

3. rxn04325
   Narbomycin + NADPH + O2 + H+ -> Pikromycin + H2O + NADP  (cytosol)
   Genes: ag:AAC68886

4. rxn04312, EC 2.4.1.317
   dTDP-6-deoxy-D-allose + 5-O-beta-D-Mycaminosyltylonolide <-> Demethyllactenocin + dTDP  (cytosol)
   Genes: ag:CAA06512

Genes: ag:AAC68886, ag:CAA06512